AGORA2 Staphylococcus aureus M0676: Nucleotide salvage pathway
Organism: Staphylococcus aureus M0676
4 reactions and 4 genes.

1. Adenine Phosphoribosyltransferase, EC 2.4.2.7, 2.4.2.8
   Adenine + 5-Phospho-alpha-D-ribose 1-diphosphate => AMP + Diphosphate  (cytosol)
   Genes: U35_RS11705

2. Guanine Phosphoribosyltransferase, EC 2.4.2.22, 2.4.2.7, 2.4.2.8
   Guanine + 5-Phospho-alpha-D-ribose 1-diphosphate => GMP + Diphosphate  (cytosol)
   Genes: U35_RS06375

3. Hypoxanthine Phosphoribosyltransferase (Hypoxanthine), EC 2.4.2.8
   Hypoxanthine + 5-Phospho-alpha-D-ribose 1-diphosphate => IMP + Diphosphate  (cytosol)
   Genes: U35_RS06375

4. uracil phosphoribosyltransferase, EC 2.4.2.9
   5-Phospho-alpha-D-ribose 1-diphosphate + uracil => Diphosphate + UMP  (cytosol)
   Genes: (U35_RS09565 or U35_RS14190) and U35_RS09565

Genes: U35_RS11705, U35_RS06375, U35_RS09565, U35_RS14190